target_model_Cluster02_nrps_t1pks (kaist-sbml/gem): Reactions with no subsystem
Organism: an organism or community that the file does not name
6 reactions and 10 genes.

1. Cluster01_t1pks_nrps
   D-4-hydroxyphenylglycine zwitterion + Malonyl-CoA + L-Threonine + 2 ATP -> 2 Diphosphate + 2 H2O + Cluster01_t1pks_nrps + 2 AMP + Bicarbonate + CoA  (cytoplasm)
   Genes: XNR_RS00095 and XNR_RS00155 and XNR_RS00120 and XNR_RS00080 and XNR_RS00110 and XNR_RS00105 and XNR_RS00115

2. Transport_Cluster01_t1pks_nrps
   Cluster01_t1pks_nrps [cytoplasm] -> Cluster01_t1pks_nrps [extracellular]

3. Ex_Cluster01_t1pks_nrps
   Cluster01_t1pks_nrps + Cluster01 t1pks nrps e ->  (extracellular)

4. Cluster02_nrps_t1pks
   H+ + Malonyl-CoA + NADPH + Ornithine + ATP -> Diphosphate + AMP + 2 H2O + Cluster02_nrps_t1pks + NADP+ + CoA + Bicarbonate  (cytoplasm)
   Genes: XNR_RS00980 and XNR_RS01005 and XNR_RS00995

5. Transport_Cluster02_nrps_t1pks
   Cluster02_nrps_t1pks [cytoplasm] -> Cluster02_nrps_t1pks [extracellular]

6. Ex_Cluster02_nrps_t1pks
   Cluster02_nrps_t1pks + Cluster02 nrps t1pks e ->  (extracellular)